Cardiolipin Biosynthesis CL(8:0/10:0/18:0/i-19:0) (SMP0304351)

Organism: Mus musculus
Category: Metabolite Pathway / Metabolic

Summary:
Cardiolipin (CL) is an important component of the inner mitochondrial membrane where it constitutes about 20% of the total lipid composition. It is essential for the optimal function of numerous enzymes that are involved in mitochondrial energy metabolism (Wikipedia). Cardiolipin biosynthesis occurs mainly in the mitochondria, but there also exists an alternative synthesis route for CDP-diacylglycerol that takes place in the endoplasmic reticulum. This second route may supplement this pathway. All membrane-localized enzymes are coloured dark green in the image. First, dihydroxyacetone phosphate (or glycerone phosphate) from glycolysis is used by the cytosolic enzyme glycerol-3-phosphate dehydrogenase [NAD(+)] to synthesize sn-glycerol 3-phosphate. Second, the mitochondrial outer membrane enzyme glycerol-3-phosphate acyltransferase esterifies an acyl-group to the sn-1 position of sn-glycerol 3-phosphate to form 1-acyl-sn-glycerol 3-phosphate (lysophosphatidic acid or LPA). Third, the enzyme 1-acyl-sn-glycerol-3-phosphate acyltransferase converts LPA into phosphatidic acid (PA or 1,2-diacyl-sn-glycerol 3-phosphate) by esterifying an acyl-group to the sn-2 position of the glycerol backbone. PA is then transferred to the inner mitochondrial membrane to continue cardiolipin synthesis. Fourth, magnesium-dependent phosphatidate cytidylyltransferase catalyzes the conversion of PA into CDP-diacylglycerol. Fifth, CDP-diacylglycerol--glycerol-3-phosphate 3-phosphatidyltransferase synthesizes phosphatidylglycerophosphate (PGP). Sixth, phosphatidylglycerophosphatase and protein-tyrosine phosphatase dephosphorylates PGP to form phosphatidylglycerol (PG). Last, cardiolipin synthase catalyzes the synthesis of cardiolipin by transferring a phosphatidyl group from a second CDP-diacylglycerol to PG. It requires a divalent metal cation cofactor.

References:
PMID 3027100, PMID 3755721, PMID 3015943, PMID 1721057, PMID 16682971, PMID 16141072